Transport, Inner Membrane in an organism or community that the file does not name (part 1 of 2)
Subsystem of SRR9275288.asm1 (Gibbons-Lab/2021_microbiome_course_data), a genome-scale metabolic model of an organism or community that the file does not name. It holds 186 reactions and 97 genes.
The model file names no subsystems; reactions are grouped by the subsystem or pathway that their identifiers have in BiGG, VMH, KEGG or MetaCyc, so a group may be only a fragment of its pathway.

- 1,2-Diacyl-sn-glycerol (ditetradecanoyl, n-C14:0) [periplasm] -> 1,2-Diacyl-sn-glycerol (ditetradecanoyl, n-C14:0) [cytosol]. 1,2 diacylglycerol transport via flipping (periplasm to cytoplasm, n-C14:0), no gene assigned.
- 1,2-Diacyl-sn-glycerol (ditetradec-7-enoyl, n-C14:1) [periplasm] -> 1,2-Diacyl-sn-glycerol (ditetradec-7-enoyl, n-C14:1) [cytosol]. 1,2 diacylglycerol transport via flipping (periplasm to cytoplasm, n-C14:1), no gene assigned.
- 1,2-Diacyl-sn-glycerol (dihexadecanoyl, n-C16:0) [periplasm] -> 1,2-Diacyl-sn-glycerol (dihexadecanoyl, n-C16:0) [cytosol]. 1,2 diacylglycerol transport via flipping (periplasm to cytoplasm, n-C16:0), no gene assigned.
- 1,2-Diacyl-sn-glycerol (dihexadec-9-enoyl, n-C16:1) [periplasm] -> 1,2-Diacyl-sn-glycerol (dihexadec-9-enoyl, n-C16:1) [cytosol]. 1,2 diacylglycerol transport via flipping (periplasm to cytoplasm, n-C16:1), no gene assigned.
- 1,2-Diacyl-sn-glycerol (dioctadecanoyl, n-C18:0) [periplasm] -> 1,2-Diacyl-sn-glycerol (dioctadecanoyl, n-C18:0) [cytosol]. 1,2 diacylglycerol transport via flipping (periplasm to cytoplasm, n-C18:0), no gene assigned.
- 1,2-Diacyl-sn-glycerol (dioctadec-11-enoyl, n-C18:1) [periplasm] -> 1,2-Diacyl-sn-glycerol (dioctadec-11-enoyl, n-C18:1) [cytosol]. 1,2 diacylglycerol transport via flipping (periplasm to cytoplasm, n-C18:1), no gene assigned.
- (R)-Propane-1,2-diol [periplasm] <-> (R)-Propane-1,2-diol [cytosol]. (R)-Propane-1,2-diol facilitated transport (periplasm), encoded by k141_21_29.
- 2,5-diketo-D-gluconate [periplasm] + H+ [periplasm] -> 2,5-diketo-D-gluconate [cytosol] + H+ [cytosol]. 2 5 diketo D gluconate transport via proton symport  reversible  periplasm, no gene assigned.
- 2-Acyl-sn-glycero-3-phosphoethanolamine (n-C12:0) [periplasm] -> 2-Acyl-sn-glycero-3-phosphoethanolamine (n-C12:0) [cytosol]. 2-Acyl-sn-glycero-3-phosphoethanolamine (n-C12:0) transporter via facilitated diffusion (periplasm), no gene assigned.
- 2-Acyl-sn-glycero-3-phosphoethanolamine (n-C14:0) [periplasm] -> 2-Acyl-sn-glycero-3-phosphoethanolamine (n-C14:0) [cytosol]. 2-Acyl-sn-glycero-3-phosphoethanolamine (n-C14:0) transporter via facilitated diffusion (periplasm), no gene assigned.
- 2-Acyl-sn-glycero-3-phosphoethanolamine (n-C14:1) [periplasm] -> 2-Acyl-sn-glycero-3-phosphoethanolamine (n-C14:1) [cytosol]. 2-Acyl-sn-glycero-3-phosphoethanolamine (n-C14:1) transporter via facilitated diffusion (periplasm), no gene assigned.
- 2-Acyl-sn-glycero-3-phosphoethanolamine (n-C16:0) [periplasm] -> 2-Acyl-sn-glycero-3-phosphoethanolamine (n-C16:0) [cytosol]. 2-Acyl-sn-glycero-3-phosphoethanolamine (n-C16:0) transporter via facilitated diffusion (periplasm), no gene assigned.
- 2-Acyl-sn-glycero-3-phosphoethanolamine (n-C16:1) [periplasm] -> 2-Acyl-sn-glycero-3-phosphoethanolamine (n-C16:1) [cytosol]. 2-Acyl-sn-glycero-3-phosphoethanolamine (n-C16:1) transporter via facilitated diffusion (periplasm), no gene assigned.
- 2-Acyl-sn-glycero-3-phosphoethanolamine (n-C18:0) [periplasm] -> 2-Acyl-sn-glycero-3-phosphoethanolamine (n-C18:0) [cytosol]. 2-Acyl-sn-glycero-3-phosphoethanolamine (n-C18:0) transporter via facilitated diffusion (periplasm), no gene assigned.
- 2-Acyl-sn-glycero-3-phosphoethanolamine (n-C18:1) [periplasm] -> 2-Acyl-sn-glycero-3-phosphoethanolamine (n-C18:1) [cytosol]. 2-Acyl-sn-glycero-3-phosphoethanolamine (n-C18:1) transporter via facilitated diffusion (periplasm), no gene assigned.
- 2-Acyl-sn-glycero-3-phosphoglycerol (n-C12:0) [periplasm] -> 2-Acyl-sn-glycero-3-phosphoglycerol (n-C12:0) [cytosol]. 2-Acyl-sn-glycero-3-phosphoglycerol (n-C12:0) transporter via facilitated diffusion (periplasm), no gene assigned.
- 2-Acyl-sn-glycero-3-phosphoglycerol (n-C14:0) [periplasm] -> 2-Acyl-sn-glycero-3-phosphoglycerol (n-C14:0) [cytosol]. 2-Acyl-sn-glycero-3-phosphoglycerol (n-C14:0) transporter via facilitated diffusion (periplasm), no gene assigned.
- 2-Acyl-sn-glycero-3-phosphoglycerol (n-C14:1) [periplasm] -> 2-Acyl-sn-glycero-3-phosphoglycerol (n-C14:1) [cytosol]. 2-Acyl-sn-glycero-3-phosphoglycerol (n-C14:1) transporter via facilitated diffusion (periplasm), no gene assigned.
- 2-Acyl-sn-glycero-3-phosphoglycerol (n-C16:0) [periplasm] -> 2-Acyl-sn-glycero-3-phosphoglycerol (n-C16:0) [cytosol]. 2-Acyl-sn-glycero-3-phosphoglycerol (n-C16:0) transporter via facilitated diffusion (periplasm), no gene assigned.
- 2-Acyl-sn-glycero-3-phosphoglycerol (n-C16:1) [periplasm] -> 2-Acyl-sn-glycero-3-phosphoglycerol (n-C16:1) [cytosol]. 2-Acyl-sn-glycero-3-phosphoglycerol (n-C16:1) transporter via facilitated diffusion (periplasm), no gene assigned.
- 2-Acyl-sn-glycero-3-phosphoglycerol (n-C18:0) [periplasm] -> 2-Acyl-sn-glycero-3-phosphoglycerol (n-C18:0) [cytosol]. 2-Acyl-sn-glycero-3-phosphoglycerol (n-C18:0) transporter via facilitated diffusion (periplasm), no gene assigned.
- 2-Acyl-sn-glycero-3-phosphoglycerol (n-C18:1) [periplasm] -> 2-Acyl-sn-glycero-3-phosphoglycerol (n-C18:1) [cytosol]. 2-Acyl-sn-glycero-3-phosphoglycerol (n-C18:1) transporter via facilitated diffusion (periplasm), no gene assigned.
- 5-Dehydro-D-gluconate [periplasm] + H+ [periplasm] -> 5-Dehydro-D-gluconate [cytosol] + H+ [cytosol]. 5-Dehydro-D-gluconate transport via proton symport, reversible (periplasm), encoded by k141_19_60.
- 4-Aminobutanoate [periplasm] + H+ [periplasm] -> 4-Aminobutanoate [cytosol] + H+ [cytosol]. 4-aminobutyrate transport in via proton symport (periplasm), encoded by k141_35_42.
- N-Acetyl-D-glucosamine [periplasm] + Phosphoenolpyruvate [cytosol] -> N-Acetyl-D-glucosamine 6-phosphate [cytosol] + Pyruvate [cytosol]. N-Acetyl-D-glucosamine transport via PEP:Pyr PTS  (periplasm), encoded by k141_23_303 or k141_32_6 or (k141_23_303 and k141_32_6).
- Adenine [periplasm] + H+ [periplasm] -> Adenine [cytosol] + H+ [cytosol]. Adenine transport via proton symport (reversible) (periplasm), encoded by k141_35_28 or k141_41_93.
- Adenosine [periplasm] + H+ [periplasm] -> Adenosine [cytosol] + H+ [cytosol]. Adenosine transport in via proton symport (periplasm), no gene assigned.
- D-Alanyl-D-alanine [periplasm] + ATP [cytosol] + H2O [cytosol] -> ADP [cytosol] + D-Alanyl-D-alanine [cytosol] + H+ [cytosol] + Phosphate [cytosol]. D-alanyl-D-alanine (DalaDala) transport via ABC system (periplasm), encoded by (k141_23_190 and k141_23_191 and k141_23_192 and k141_39_225) or (k141_23_190 and k141_23_191 and k141_39_223 and k141_39_257) or (k141_23_191 and k141_23_192 and k141_39_225 and k141_39_257) or (k141_23_194 and k141_39_222 and k141_39_223 and k141_39_257) or (k141_23_190 and k141_23_191 and k141_23_192 and k141_39_225 and k141_39_257) or (k141_23_190 and k141_23_191 and k141_23_194 and k141_39_223 and k141_39_257) or (k141_23_192 and k141_23_194 and k141_39_222 and k141_39_255 and k141_39_257) or (k141_23_194 and k141_39_222 and k141_39_223 and k141_39_255 and k141_39_257).
- Agmatine [cytosol] + L-Arginine [periplasm] <-> Agmatine [periplasm] + L-Arginine [cytosol]. Arginine/agmatine antiport (periplasm), no gene assigned.
- L-Arginine [periplasm] + Ornithine [cytosol] <-> L-Arginine [cytosol] + Ornithine [periplasm]. Arginine/ornithine antiporter (periplasm), no gene assigned.
- ATP [cytosol] + H2O [cytosol] + Ornithine [periplasm] -> ADP [cytosol] + H+ [cytosol] + Ornithine [cytosol] + Phosphate [cytosol]. Ornithine transport via ABC system (periplasm) (EC 3.6.3.21), encoded by k141_23_201 or (k141_23_201 and k141_23_93) or (k141_23_93 and k141_41_98) or (k141_23_95 and k141_41_98) or (k141_23_201 and k141_23_202 and k141_23_95) or (k141_23_171 and k141_23_172 and k141_23_174 and k141_23_93).
- L-Arginine [periplasm] + ATP [cytosol] + H2O [cytosol] -> ADP [cytosol] + L-Arginine [cytosol] + H+ [cytosol] + Phosphate [cytosol]. L-arginine transport via ABC system (periplasm) (EC 3.6.3.21), encoded by k141_23_201 or (k141_23_201 and k141_23_93) or (k141_23_201 and k141_23_98) or (k141_23_93 and k141_39_58) or (k141_23_93 and k141_41_98) or (k141_23_95 and k141_41_98) or (k141_23_173 and k141_23_94 and k141_23_96) or (k141_23_174 and k141_23_202 and k141_39_58) or (k141_23_201 and k141_23_202 and k141_23_95) or (k141_23_174 and k141_23_93 and k141_39_58 and k141_41_276).
- L-Arginine [periplasm] + H+ [periplasm] -> L-Arginine [cytosol] + H+ [cytosol]. L lysine transport in via proton symport  periplasm, encoded by k141_21_76.
- L-Aspartate [periplasm] + ATP [cytosol] + H2O [cytosol] -> ADP [cytosol] + L-Aspartate [cytosol] + H+ [cytosol] + Phosphate [cytosol]. L-aspartate transport via ABC system (periplasm) (EC 3.6.3.21), encoded by (k141_23_174 and k141_23_96) or (k141_23_94 and k141_23_96) or (k141_23_173 and k141_23_94 and k141_23_96).
- Beta-Alanine [periplasm] + H+ [periplasm] -> Beta-Alanine [cytosol] + H+ [cytosol]. Beta-alanine transport in via proton symport (periplasm), encoded by k141_24_103.
- Benzyl alcohol [periplasm] + H+ [periplasm] -> Benzyl alcohol [cytosol] + H+ [cytosol]. Benzyl alcohol transport in via proton symport (periplasm), no gene assigned.
- Benzoate [periplasm] + H+ [periplasm] -> Benzoate [cytosol] + H+ [cytosol]. Benzoate transport in via proton symport (periplasm), no gene assigned.
- ATP [cytosol] + Calcium [periplasm] + H2O [cytosol] -> ADP [cytosol] + Calcium [cytosol] + H+ [cytosol] + Phosphate [cytosol]. Calcium transport via ABC system (periplasm) (EC 3.6.3.8), encoded by k141_31_26 or k141_39_216.
- Cellobiose [extracellular space] + Phosphoenolpyruvate [cytosol] -> 6-Phospho-beta-D-glucosyl-(1,4)-D-glucose [cytosol] + Pyruvate [cytosol]. Cellobiose transport via PEPPyr PTS, encoded by k141_32_6.
- ATP [cytosol] + Cys Gly [periplasm] + H2O [cytosol] -> ADP [cytosol] + Cys Gly [cytosol] + H+ [cytosol] + Phosphate [cytosol]. L-Cysteinylglycine (Cys-Gly) transport via ABC system (periplasm), encoded by (k141_23_190 and k141_23_191 and k141_39_223 and k141_39_257) or (k141_23_194 and k141_39_222 and k141_39_223 and k141_39_257) or (k141_23_190 and k141_23_191 and k141_23_194 and k141_39_223 and k141_39_257) or (k141_23_192 and k141_23_194 and k141_39_222 and k141_39_255 and k141_39_257) or (k141_23_194 and k141_39_222 and k141_39_223 and k141_39_255 and k141_39_257).
- ATP [cytosol] + Choline [periplasm] + H2O [cytosol] -> ADP [cytosol] + Choline [cytosol] + H+ [cytosol] + Phosphate [cytosol]. Choline transport via ABC system (periplasm), encoded by k141_23_209 or k141_41_158.
- CO2 [periplasm] <-> CO2 [cytosol]. CO2 transporter via diffusion (periplasm), spontaneous (no gene).
- ATP [cytosol] + Copper [periplasm] + H2O [cytosol] -> ADP [cytosol] + Copper [cytosol] + H+ [cytosol] + Phosphate [cytosol]. Copper transport via ABC system (periplasm) (EC 3.6.3.4), encoded by k141_37_12 or k141_41_17.
- Cytidine [periplasm] + H+ [periplasm] -> Cytidine [cytosol] + H+ [cytosol]. Cytidine transport in via proton symport (periplasm), no gene assigned.
- Carbon monoxide [periplasm] <-> Carbon monoxide [cytosol]. Co transport via diffusion (periplasm to cytosol), spontaneous (no gene).
- D-Alanine [periplasm] + ATP [cytosol] + H2O [cytosol] -> ADP [cytosol] + D-Alanine [cytosol] + H+ [cytosol] + Phosphate [cytosol]. D-alanine transport via ABC peptide transporter, encoded by k141_23_228 and k141_23_229 and k141_23_230 and k141_23_231.
- D-Alanine [periplasm] + H+ [periplasm] -> D-Alanine [cytosol] + H+ [cytosol]. D-alanine transport in via proton symport (periplasm), encoded by k141_24_103.
- H+ [periplasm] + D-Serine [periplasm] -> H+ [cytosol] + D-Serine [cytosol]. D-serine transport in via proton symport (periplasm), encoded by k141_24_103.
- Ethanolamine [periplasm] + H+ [periplasm] -> Ethanolamine [cytosol] + H+ [cytosol]. Ethanolamine transport in via proton symport, encoded by k141_23_184.
- Formaldehyde [periplasm] <-> Formaldehyde [cytosol]. Formaldehyde transport via diffusion (periplasm), spontaneous (no gene).
- Fe2+ [periplasm] + GTP [cytosol] + H2O [cytosol] -> Fe2+ [cytosol] + GDP [cytosol] + H+ [cytosol] + Phosphate [cytosol]. Iron (II) transport via ABC system (GTP) (periplasm), encoded by k141_23_53.
- Iron (Fe3+) [periplasm] + GTP [cytosol] + H2O [cytosol] -> Iron (Fe3+) [cytosol] + GDP [cytosol] + H+ [cytosol] + Phosphate [cytosol]. Iron (III) transport via ABC system (GTP) (periplasm), encoded by k141_23_53.
- ATP [cytosol] + Enterochelin [cytosol] + H2O [cytosol] -> ADP [cytosol] + Enterochelin [periplasm] + H+ [cytosol] + Phosphate [cytosol]. Enterochelin transport2 via ABC system periplasm, encoded by k141_5_43.
- D-Fructose [periplasm] + Phosphoenolpyruvate [cytosol] -> D-Fructose 6-phosphate [cytosol] + Pyruvate [cytosol]. Fructose transport via PEP:Pyr PTS (f6p generating) (periplasm), encoded by k141_32_6.
- D-Fructose [periplasm] + Phosphoenolpyruvate [cytosol] -> D-Fructose 1-phosphate [cytosol] + Pyruvate [cytosol]. D-fructose transport via PEP:Pyr PTS (periplasm), encoded by k141_32_6.
- ATP [cytosol] + Sn-Glycero-3-phosphoethanolamine [periplasm] + H2O [cytosol] -> ADP [cytosol] + Sn-Glycero-3-phosphoethanolamine [cytosol] + H+ [cytosol] + Phosphate [cytosol]. Sn-glycerol-3-phosphoethanolamine transport via ABC system (periplasm), encoded by (k141_18_3 and k141_31_14) or (k141_13_15 and k141_18_4 and k141_31_14).
- ATP [cytosol] + Glycerophosphoglycerol [periplasm] + H2O [cytosol] -> ADP [cytosol] + Glycerophosphoglycerol [cytosol] + H+ [cytosol] + Phosphate [cytosol]. Sn-glycerol-3-phosphoglycerol transport via ABC system (periplasm), encoded by (k141_18_3 and k141_31_14) or (k141_13_15 and k141_18_4 and k141_31_14).
- ATP [cytosol] + D-Galactose [periplasm] + H2O [cytosol] -> ADP [cytosol] + D-Galactose [cytosol] + H+ [cytosol] + Phosphate [cytosol]. D-galactose transport via ABC system (periplasm) (EC 3.6.3.17), encoded by k141_23_85 or (k141_23_83 and k141_23_84 and k141_23_86) or (k141_23_83 and k141_23_84 and k141_23_85 and k141_23_86).
- D-Galactose [periplasm] + H+ [periplasm] -> D-Galactose [cytosol] + H+ [cytosol]. D-galactose transport in via proton symport (periplasm), encoded by k141_5_41.
- D-Gluconate [periplasm] + H+ [periplasm] -> D-Gluconate [cytosol] + H+ [cytosol]. D-gluconate transport via proton symport, reversible (periplasm), encoded by k141_19_60.
- ATP [cytosol] + D-Glucose [periplasm] + H2O [cytosol] -> ADP [cytosol] + D-Glucose [cytosol] + H+ [cytosol] + Phosphate [cytosol]. D-glucose transport via ABC system (periplasm) (EC 3.6.3.17), encoded by k141_23_85 or (k141_18_4 and k141_23_253 and k141_31_14).
- D-Glucose [periplasm] + Phosphoenolpyruvate [cytosol] -> D-Glucose 6-phosphate [cytosol] + Pyruvate [cytosol]. D-glucose transport via PEP:Pyr PTS (periplasm), encoded by k141_32_6.
- D-Glucose [periplasm] + H+ [periplasm] -> D-Glucose [cytosol] + H+ [cytosol]. D-glucose transport in via proton symport (periplasm), encoded by k141_39_348 or k141_5_41.
- ATP [cytosol] + L-Glutamine [periplasm] + H2O [cytosol] -> ADP [cytosol] + L-Glutamine [cytosol] + H+ [cytosol] + Phosphate [cytosol]. L-glutamine transport via ABC system (periplasm) (EC 3.6.3.21), encoded by (k141_23_201 and k141_23_98) or (k141_23_96 and k141_23_98).
- Glutarate [periplasm] + H+ [periplasm] -> Glutarate [cytosol] + H+ [cytosol]. Glutarate reversible transport via symport  periplasm, no gene assigned.
- ATP [cytosol] + L-Glutamate [periplasm] + H2O [cytosol] -> ADP [cytosol] + L-Glutamate [cytosol] + H+ [cytosol] + Phosphate [cytosol]. L-glutamate transport via ABC system (periplasm) (EC 3.6.3.21), encoded by (k141_23_174 and k141_23_96) or (k141_23_94 and k141_23_96) or (k141_23_173 and k141_23_94 and k141_23_96).
- ATP [cytosol] + Glycerol 3-phosphate [periplasm] + H2O [cytosol] -> ADP [cytosol] + Glycerol 3-phosphate [cytosol] + H+ [cytosol] + Phosphate [cytosol]. Sn-Glycerol 3-phosphate transport via ABC system (periplasm) (EC 3.6.3.20), encoded by (k141_18_3 and k141_31_14) or (k141_13_15 and k141_18_4 and k141_31_14).
- Glycerol [cytosol] <-> Glycerol [periplasm]. Glycerol transport via channel (periplasm), encoded by k141_21_29 (can also be spontaneous).
- Guanosine [periplasm] + H+ [periplasm] -> Guanosine [cytosol] + H+ [cytosol]. Guanosine transport in via proton symport (periplasm), no gene assigned.
- Guanine [periplasm] + H+ [periplasm] -> Guanine [cytosol] + H+ [cytosol]. Guanine transport in via proton symport (periplasm), encoded by k141_35_28 or k141_41_93.
- Guanine [periplasm] <-> Guanine [cytosol]. Guanine transport via diffusion (periplasm), encoded by k141_35_28.
- H2O [periplasm] <-> H2O [cytosol]. H2O transport via diffusion (periplasm), encoded by k141_41_218 (can also be spontaneous).
- Hydrogen [periplasm] <-> Hydrogen [cytosol]. Hydrogen transport diffusion (periplasm), spontaneous (no gene).
- Mercury charged 2 [periplasm] -> Mercury charged 2 [cytosol]. Mercury  Hg2  transport via diffusion  periplasm to cytoplasm, no gene assigned.
- ATP [cytosol] + H2O [cytosol] + L-Histidine [periplasm] -> ADP [cytosol] + H+ [cytosol] + L-Histidine [cytosol] + Phosphate [cytosol]. L-histidine transport via ABC system (periplasm) (EC 3.6.3.21), encoded by (k141_23_201 and k141_23_203) or (k141_23_203 and k141_41_98) or (k141_23_93 and k141_41_98) or (k141_23_173 and k141_23_94 and k141_23_96) or (k141_23_201 and k141_23_203 and k141_23_93) or (k141_23_203 and k141_23_93 and k141_41_98) or (k141_23_232 and k141_24_78 and k141_24_79 and k141_24_80 and k141_24_81).
- H+ [periplasm] + L-Histidine [periplasm] -> H+ [cytosol] + L-Histidine [cytosol]. L-histidine reversible transport via proton symport (periplasm), encoded by k141_24_96.
- H+ [periplasm] + Hypoxanthine [periplasm] -> H+ [cytosol] + Hypoxanthine [cytosol]. Hypoxanthine transport in via proton symport (periplasm), encoded by k141_35_28.
- Hypoxanthine [periplasm] <-> Hypoxanthine [cytosol]. Hypoxanthine transport (periplasm), encoded by k141_35_28.
- H+ [periplasm] + L-Idonate [periplasm] -> H+ [cytosol] + L-Idonate [cytosol]. L-idonate transport via proton symport, reversible (periplasm) (EC 3.6.3), encoded by k141_19_60.
- ATP [cytosol] + H2O [cytosol] + L-Isoleucine [periplasm] -> ADP [cytosol] + H+ [cytosol] + L-Isoleucine [cytosol] + Phosphate [cytosol]. L-isoleucine transport via ABC system (periplasm), encoded by (k141_23_173 and k141_23_94 and k141_23_96) or (k141_23_228 and k141_23_229 and k141_23_230 and k141_23_231).
- ATP [cytosol] + H2O [cytosol] + L-Leucine [periplasm] -> ADP [cytosol] + H+ [cytosol] + L-Leucine [cytosol] + Phosphate [cytosol]. L-leucine transport via ABC system (periplasm), encoded by (k141_23_173 and k141_23_94 and k141_23_96) or (k141_23_228 and k141_23_229 and k141_23_230 and k141_23_231) or (k141_23_232 and k141_24_78 and k141_24_79 and k141_24_80 and k141_24_81).
- ATP [cytosol] + H2O [cytosol] + Maltohexaose [periplasm] -> ADP [cytosol] + H+ [cytosol] + Maltohexaose [cytosol] + Phosphate [cytosol]. Maltohexaose transport via ABC system (periplasm), encoded by (k141_18_3 and k141_31_14 and k141_31_20) or (k141_18_3 and k141_31_14 and k141_5_16).
- ATP [cytosol] + H2O [cytosol] + Maltose [periplasm] -> ADP [cytosol] + H+ [cytosol] + Maltose [cytosol] + Phosphate [cytosol]. Maltose transport via ABC system (periplasm) (EC 3.6.3.19), encoded by (k141_18_3 and k141_31_14 and k141_31_20) or (k141_18_3 and k141_31_14 and k141_5_16).
- Maltose [periplasm] + Phosphoenolpyruvate [cytosol] -> Maltose 6'-phosphate [cytosol] + Pyruvate [cytosol]. Maltose transport via PEP:Pyr PTS (periplasm), encoded by k141_32_6.
- Methanol [periplasm] <-> Methanol [cytosol]. Methanol reversible transport via diffusion (periplasm), spontaneous (no gene).
- ATP [cytosol] + H2O [cytosol] + D-Methionine [periplasm] -> ADP [cytosol] + H+ [cytosol] + D-Methionine [cytosol] + Phosphate [cytosol]. D-methionine transport via ABC system (periplasm), encoded by (k141_39_93 and k141_39_94) or (k141_39_92 and k141_39_93 and k141_39_94).
- ATP [cytosol] + H2O [cytosol] + L-Methionine [periplasm] -> ADP [cytosol] + H+ [cytosol] + L-Methionine [cytosol] + Phosphate [cytosol]. L-methionine transport via ABC system (periplasm), encoded by (k141_39_93 and k141_39_94) or (k141_23_173 and k141_23_94 and k141_23_96) or (k141_39_92 and k141_39_93 and k141_39_94).
- H+ [periplasm] + Magnesium [periplasm] -> H+ [cytosol] + Magnesium [cytosol]. Magnesium transport in via proton symport (periplasm), encoded by k141_41_277.
- H+ [periplasm] + S-Methyl-L-methionine [periplasm] -> H+ [cytosol] + S-Methyl-L-methionine [cytosol]. S-methylmethionine permease (periplasm), encoded by k141_21_76.
- ATP [cytosol] + H2O [cytosol] + 1,2-didodecanoyl-sn-glycerol 3-phosphate [cytosol] -> ADP [cytosol] + H+ [cytosol] + 1,2-didodecanoyl-sn-glycerol 3-phosphate [periplasm] + Phosphate [cytosol]. Phosphatidate transport via ABC system (n-C12:0, periplasm), encoded by k141_5_44.
- ATP [cytosol] + H2O [cytosol] + 1,2-ditetradecanoyl-sn-glycerol 3-phosphate [cytosol] -> ADP [cytosol] + H+ [cytosol] + 1,2-ditetradecanoyl-sn-glycerol 3-phosphate [periplasm] + Phosphate [cytosol]. Phosphatidate transport via ABC system (n-C14:0, periplasm), encoded by k141_5_44.
- ATP [cytosol] + H2O [cytosol] + 1,2-ditetradec-7-enoyl-sn-glycerol 3-phosphate [cytosol] -> ADP [cytosol] + H+ [cytosol] + 1,2-ditetradec-7-enoyl-sn-glycerol 3-phosphate [periplasm] + Phosphate [cytosol]. Phosphatidate transport via ABC system (n-C14:1, periplasm), encoded by k141_5_44.